Transport in an organism or community that the file does not name (part 2 of 19)
Subsystem of Mergem of draft translated to metanetx (mergem v1.1.0) (natJimenez/eukaryo_methods), a genome-scale metabolic model of an organism or community that the file does not name. It holds 2064 reactions and 381 genes.
The model file names no subsystems; reactions are grouped by the subsystem or pathway that their identifiers have in BiGG, VMH, KEGG or MetaCyc, so a group may be only a fragment of its pathway.

reaction | equation | compartment | EC | gene rule | PMID
MNXR105184: Transport of L-Valine by LAT1 in association with 4F2hc, across the apical surface of the memebranes and Amino Acid-Polyamine-Organocation (APC) TCDB:2.A.3.8.1 | L-Leucine [cytosol] + L-Valine [extracellular] ⇌ L-Leucine [extracellular] + L-Valine [cytosol] | several | - | gp___ONE____ZERO____ZERO____SEVEN____SIX____EIGHT____SIX____SIX____SEVEN__ | -
MNXR105510: Amino Acid-Polyamine-Organocation (APC) TCDB:2.A.3.8.1 | Glycine [extracellular] + L-Leucine [cytosol] ⇌ Glycine [cytosol] + L-Leucine [extracellular] | several | - | gp___ONE____ZERO____ZERO____SEVEN____SIX____EIGHT____SIX____SIX____SEVEN__ | -
MNXR105522: Amino Acid-Polyamine-Organocation (APC) TCDB:2.A.3.8.1 | L-Alanine [extracellular] + L-Leucine [cytosol] ⇌ L-Alanine [cytosol] + L-Leucine [extracellular] | several | - | gp___ONE____ZERO____ZERO____SEVEN____SIX____EIGHT____SIX____SIX____SEVEN__ | -
MNXR105533: Amino Acid-Polyamine-Organocation (APC) TCDB:2.A.3.8.1 | L-Glutamine [extracellular] + L-Leucine [cytosol] ⇌ L-Glutamine [cytosol] + L-Leucine [extracellular] | several | - | gp___ONE____ZERO____ZERO____SEVEN____SIX____EIGHT____SIX____SIX____SEVEN__ | -
MNXR105544: Amino Acid-Polyamine-Organocation (APC) TCDB:2.A.3.8.1 | L-Leucine [cytosol] + L-Serine [extracellular] ⇌ L-Leucine [extracellular] + L-Serine [cytosol] | several | - | gp___ONE____ZERO____ZERO____SEVEN____SIX____EIGHT____SIX____SIX____SEVEN__ | -
MNXR105564: Amino Acid-Polyamine-Organocation (APC) TCDB:2.A.3.8.1 | L-Leucine [cytosol] + L-Tryptophan [extracellular] ⇌ L-Leucine [extracellular] + L-Tryptophan [cytosol] | several | - | gp___ONE____ZERO____ZERO____SEVEN____SIX____EIGHT____SIX____SIX____SEVEN__ | -
MNXR105574: Amino Acid-Polyamine-Organocation (APC) TCDB:2.A.3.8.1 | L-Leucine [cytosol] + L-Tyrosine [extracellular] ⇌ L-Leucine [extracellular] + L-Tyrosine [cytosol] | several | - | gp___ONE____ZERO____ZERO____SEVEN____SIX____EIGHT____SIX____SIX____SEVEN__ | -
MNXR105581: Amino Acid-Polyamine-Organocation (APC) TCDB:2.A.3.8.1 | L-Cysteine [extracellular] + L-Leucine [cytosol] ⇌ L-Cysteine [cytosol] + L-Leucine [extracellular] | several | - | gp___ONE____ZERO____ZERO____SEVEN____SIX____EIGHT____SIX____SIX____SEVEN__ | -
MNXR105588: Amino Acid-Polyamine-Organocation (APC) TCDB:2.A.3.8.1 | L-Leucine [extracellular] + L-Proline [cytosol] ⇌ L-Leucine [cytosol] + L-Proline [extracellular] | several | - | gp___ONE____ZERO____ZERO____SEVEN____SIX____EIGHT____SIX____SIX____SEVEN__ | -
MNXR105589: Amino Acid-Polyamine-Organocation (APC) TCDB:2.A.3.8.1 | L-Asparagine [cytosol] + L-Leucine [extracellular] ⇌ L-Asparagine [extracellular] + L-Leucine [cytosol] | several | - | gp___ONE____ZERO____ZERO____SEVEN____SIX____EIGHT____SIX____SIX____SEVEN__ | -
MNXR105591: Amino Acid-Polyamine-Organocation (APC) TCDB:2.A.3.8.1 | L-Homoserine [cytosol] + L-Leucine [extracellular] ⇌ L-Homoserine [extracellular] + L-Leucine [cytosol] | several | - | gp___ONE____ZERO____ZERO____SEVEN____SIX____EIGHT____SIX____SIX____SEVEN__ | -
MNXR105622: Y+LAT2 Utilized transport | Glycine [extracellular] + L-Leucine [cytosol] + Sodium [extracellular] → Glycine [cytosol] + L-Leucine [extracellular] + Sodium [cytosol] | several | - | gp___ONE____ZERO____ZERO____SEVEN____SIX____ZERO____FOUR____ZERO____THREE__ | -
MNXR105729: Y+LAT2 Utilized transport | Glycine [cytosol] + L-Leucine [extracellular] + Sodium [extracellular] → Glycine [extracellular] + L-Leucine [cytosol] + Sodium [cytosol] | several | - | gp___ONE____ZERO____ZERO____SEVEN____SIX____ZERO____FOUR____ZERO____THREE__ | -
MNXR105634: Y+LAT2 Utilized transport | L-Alanine [extracellular] + L-Leucine [cytosol] + Sodium [extracellular] → L-Alanine [cytosol] + L-Leucine [extracellular] + Sodium [cytosol] | several | - | gp___ONE____ZERO____ZERO____SEVEN____SIX____ZERO____FOUR____ZERO____THREE__ | -
MNXR105730: Y+LAT2 Utilized transport | L-Alanine [cytosol] + L-Leucine [extracellular] + Sodium [extracellular] → L-Alanine [extracellular] + L-Leucine [cytosol] + Sodium [cytosol] | several | - | gp___ONE____ZERO____ZERO____SEVEN____SIX____ZERO____FOUR____ZERO____THREE__ | -
MNXR105644: Y+LAT2 Utilized transport | L-Glutamine [extracellular] + L-Leucine [cytosol] + Sodium [extracellular] → Sodium [cytosol] + L-Glutamine [cytosol] + L-Leucine [extracellular] | several | - | gp___ONE____ZERO____ZERO____SEVEN____SIX____ZERO____FOUR____ZERO____THREE__ | -
MNXR105731: Y+LAT2 Utilized transport | L-Glutamine [cytosol] + L-Leucine [extracellular] + Sodium [extracellular] → L-Glutamine [extracellular] + L-Leucine [cytosol] + Sodium [cytosol] | several | - | gp___ONE____ZERO____ZERO____SEVEN____SIX____ZERO____FOUR____ZERO____THREE__ | -
MNXR105654: Y+LAT2 Utilized transport | L-Leucine [cytosol] + Sodium [extracellular] + L-Serine [extracellular] → Sodium [cytosol] + L-Leucine [extracellular] + L-Serine [cytosol] | several | - | gp___ONE____ZERO____ZERO____SEVEN____SIX____ZERO____FOUR____ZERO____THREE__ | -
MNXR105732: Y+LAT2 Utilized transport | L-Leucine [extracellular] + Sodium [extracellular] + L-Serine [cytosol] → L-Leucine [cytosol] + Sodium [cytosol] + L-Serine [extracellular] | several | - | gp___ONE____ZERO____ZERO____SEVEN____SIX____ZERO____FOUR____ZERO____THREE__ | -
MNXR105667: Y+LAT2 Utilized transport | L-Leucine [cytosol] + L-Methionine [extracellular] + Sodium [extracellular] → L-Leucine [extracellular] + L-Methionine [cytosol] + Sodium [cytosol] | several | - | gp___ONE____ZERO____ZERO____SEVEN____SIX____ZERO____FOUR____ZERO____THREE__ | -
MNXR105733: Y+LAT2 Utilized transport | L-Leucine [extracellular] + L-Methionine [cytosol] + Sodium [extracellular] → L-Leucine [cytosol] + L-Methionine [extracellular] + Sodium [cytosol] | several | - | gp___ONE____ZERO____ZERO____SEVEN____SIX____ZERO____FOUR____ZERO____THREE__ | -
MNXR105682: Y+LAT2 Utilized transport | L-Leucine [cytosol] + Sodium [extracellular] + L-Tryptophan [extracellular] → L-Leucine [extracellular] + Sodium [cytosol] + L-Tryptophan [cytosol] | several | - | gp___ONE____ZERO____ZERO____SEVEN____SIX____ZERO____FOUR____ZERO____THREE__ | -
MNXR105734: Y+LAT2 Utilized transport | Sodium [extracellular] + L-Leucine [extracellular] + L-Tryptophan [cytosol] → Sodium [cytosol] + L-Leucine [cytosol] + L-Tryptophan [extracellular] | several | - | gp___ONE____ZERO____ZERO____SEVEN____SIX____ZERO____FOUR____ZERO____THREE__ | -
MNXR105697: Y+LAT2 Utilized transport | Sodium [extracellular] + L-Leucine [cytosol] + L-Phenylalanine [extracellular] → L-Leucine [extracellular] + Sodium [cytosol] + L-Phenylalanine [cytosol] | several | - | gp___ONE____ZERO____ZERO____SEVEN____SIX____ZERO____FOUR____ZERO____THREE__ | -
MNXR105735: Y+LAT2 Utilized transport | Sodium [extracellular] + L-Leucine [extracellular] + L-Phenylalanine [cytosol] → L-Leucine [cytosol] + Sodium [cytosol] + L-Phenylalanine [extracellular] | several | - | gp___ONE____ZERO____ZERO____SEVEN____SIX____ZERO____FOUR____ZERO____THREE__ | -
MNXR105712: Y+LAT2 Utilized transport | L-Leucine [cytosol] + Sodium [extracellular] + L-Tyrosine [extracellular] → L-Leucine [extracellular] + Sodium [cytosol] + L-Tyrosine [cytosol] | several | - | gp___ONE____ZERO____ZERO____SEVEN____SIX____ZERO____FOUR____ZERO____THREE__ | -
MNXR105736: Y+LAT2 Utilized transport | Sodium [extracellular] + L-Leucine [extracellular] + L-Tyrosine [cytosol] → Sodium [cytosol] + L-Leucine [cytosol] + L-Tyrosine [extracellular] | several | - | gp___ONE____ZERO____ZERO____SEVEN____SIX____ZERO____FOUR____ZERO____THREE__ | -
MNXR105724: Y+LAT2 Utilized transport | L-Cysteine [extracellular] + L-Leucine [cytosol] + Sodium [extracellular] → L-Cysteine [cytosol] + L-Leucine [extracellular] + Sodium [cytosol] | several | - | gp___ONE____ZERO____ZERO____SEVEN____SIX____ZERO____FOUR____ZERO____THREE__ | -
MNXR105737: Y+LAT2 Utilized transport | L-Cysteine [cytosol] + L-Leucine [extracellular] + Sodium [extracellular] → L-Cysteine [extracellular] + L-Leucine [cytosol] + Sodium [cytosol] | several | - | gp___ONE____ZERO____ZERO____SEVEN____SIX____ZERO____FOUR____ZERO____THREE__ | -
MNXR105753: Y+LAT2 Utilized transport | L-Leucine [cytosol] + L-Proline [extracellular] + Sodium [extracellular] → L-Leucine [extracellular] + Sodium [cytosol] + L-Proline [cytosol] | several | - | gp___ONE____ZERO____ZERO____SEVEN____SIX____ZERO____FOUR____ZERO____THREE__ | -
MNXR105738: Y+LAT2 Utilized transport | L-Leucine [extracellular] + Sodium [extracellular] + L-Proline [cytosol] → L-Leucine [cytosol] + Sodium [cytosol] + L-Proline [extracellular] | several | - | gp___ONE____ZERO____ZERO____SEVEN____SIX____ZERO____FOUR____ZERO____THREE__ | -
MNXR105764: Y+LAT2 Utilized transport | L-Asparagine [extracellular] + L-Leucine [cytosol] + Sodium [extracellular] → L-Asparagine [cytosol] + L-Leucine [extracellular] + Sodium [cytosol] | several | - | gp___ONE____ZERO____ZERO____SEVEN____SIX____ZERO____FOUR____ZERO____THREE__ | -
MNXR105739: Y+LAT2 Utilized transport | L-Asparagine [cytosol] + L-Leucine [extracellular] + Sodium [extracellular] → L-Asparagine [extracellular] + L-Leucine [cytosol] + Sodium [cytosol] | several | - | gp___ONE____ZERO____ZERO____SEVEN____SIX____ZERO____FOUR____ZERO____THREE__ | -
MNXR105778: Y+LAT2 Utilized transport | L-Leucine [cytosol] + Sodium [extracellular] + L-Valine [extracellular] → L-Leucine [extracellular] + Sodium [cytosol] + L-Valine [cytosol] | several | - | gp___ONE____ZERO____ZERO____SEVEN____SIX____ZERO____FOUR____ZERO____THREE__ | -
MNXR105740: Y+LAT2 Utilized transport | L-Leucine [extracellular] + Sodium [extracellular] + L-Valine [cytosol] → L-Leucine [cytosol] + Sodium [cytosol] + L-Valine [extracellular] | several | - | gp___ONE____ZERO____ZERO____SEVEN____SIX____ZERO____FOUR____ZERO____THREE__ | -
MNXR105789: Y+LAT2 Utilized transport | Sodium [extracellular] + L-Leucine [cytosol] + L-Threonine [extracellular] → Sodium [cytosol] + L-Leucine [extracellular] + L-Threonine [cytosol] | several | - | gp___ONE____ZERO____ZERO____SEVEN____SIX____ZERO____FOUR____ZERO____THREE__ | -
MNXR105741: Y+LAT2 Utilized transport | Sodium [extracellular] + L-Leucine [extracellular] + L-Threonine [cytosol] → Sodium [cytosol] + L-Leucine [cytosol] + L-Threonine [extracellular] | several | - | gp___ONE____ZERO____ZERO____SEVEN____SIX____ZERO____FOUR____ZERO____THREE__ | -
MNXR105803: Y+LAT2 Utilized transport | L-Homoserine [extracellular] + L-Leucine [cytosol] + Sodium [extracellular] → L-Homoserine [cytosol] + L-Leucine [extracellular] + Sodium [cytosol] | several | - | gp___ONE____ZERO____ZERO____SEVEN____SIX____ZERO____FOUR____ZERO____THREE__ | -
MNXR105742: Y+LAT2 Utilized transport | Sodium [extracellular] + L-Homoserine [cytosol] + L-Leucine [extracellular] → L-Homoserine [extracellular] + L-Leucine [cytosol] + Sodium [cytosol] | several | - | gp___ONE____ZERO____ZERO____SEVEN____SIX____ZERO____FOUR____ZERO____THREE__ | -
MNXR105818: Y+LAT2 Utilized transport | L-Isoleucine [extracellular] + L-Leucine [cytosol] + Sodium [extracellular] → L-Isoleucine [cytosol] + L-Leucine [extracellular] + Sodium [cytosol] | several | - | gp___ONE____ZERO____ZERO____SEVEN____SIX____ZERO____FOUR____ZERO____THREE__ | -
MNXR105743: Y+LAT2 Utilized transport | L-Isoleucine [cytosol] + L-Leucine [extracellular] + Sodium [extracellular] → L-Isoleucine [extracellular] + L-Leucine [cytosol] + Sodium [cytosol] | several | - | gp___ONE____ZERO____ZERO____SEVEN____SIX____ZERO____FOUR____ZERO____THREE__ | -
MNXR105912: Amino Acid-Polyamine-Organocation (APC) TCDB:2.A.3.8.15 | L-Leucine [cytosol] + L-Lysine [extracellular] → L-Leucine [extracellular] + L-Lysine [cytosol] | several | - | gp___ONE____ZERO____ZERO____SEVEN____FIVE____NINE____SIX____ONE____TWO__ | -
MNXR105868: Y+LAT2 Utilized transport | L-Leucine [extracellular] + L-Lysine [cytosol] + Sodium [extracellular] → L-Leucine [cytosol] + Sodium [cytosol] + L-Lysine [extracellular] | several | - | gp___ONE____ZERO____ZERO____SEVEN____SIX____ZERO____FOUR____ZERO____THREE__ | -
MNXR105928: Amino Acid-Polyamine-Organocation (APC) TCDB:2.A.3.8.15 | L-Arginine [extracellular] + L-Leucine [cytosol] → L-Arginine [cytosol] + L-Leucine [extracellular] | several | - | gp___ONE____ZERO____ZERO____SEVEN____FIVE____NINE____SIX____ONE____TWO__ | -
MNXR105869: Y+LAT2 Utilized transport | L-Arginine [cytosol] + L-Leucine [extracellular] + Sodium [extracellular] → L-Arginine [extracellular] + L-Leucine [cytosol] + Sodium [cytosol] | several | - | gp___ONE____ZERO____ZERO____SEVEN____SIX____ZERO____FOUR____ZERO____THREE__ | -
MNXR105958: Amino Acid-Polyamine-Organocation (APC) TCDB:2.A.3.8.15 | L-Histidine [extracellular] + L-Leucine [cytosol] → L-Histidine [cytosol] + L-Leucine [extracellular] | several | - | gp___ONE____ZERO____ZERO____SEVEN____FIVE____NINE____SIX____ONE____TWO__ | -
MNXR105870: Y+LAT2 Utilized transport | L-Leucine [extracellular] + Sodium [extracellular] + Ornithine [cytosol] → L-Leucine [cytosol] + Sodium [cytosol] + Ornithine [extracellular] | several | - | gp___ONE____ZERO____ZERO____SEVEN____SIX____ZERO____FOUR____ZERO____THREE__ | -
MNXR105974: Amino Acid-Polyamine-Organocation (APC) TCDB:2.A.3.8.15 | L-Citrulline [extracellular] + L-Leucine [cytosol] → L-Citrulline [cytosol] + L-Leucine [extracellular] | several | - | gp___ONE____ZERO____ZERO____SEVEN____FIVE____NINE____SIX____ONE____TWO__ | -
MNXR105871: Y+LAT2 Utilized transport | L-Histidine [cytosol] + L-Leucine [extracellular] + Sodium [extracellular] → L-Histidine [extracellular] + L-Leucine [cytosol] + Sodium [cytosol] | several | - | gp___ONE____ZERO____ZERO____SEVEN____SIX____ZERO____FOUR____ZERO____THREE__ | -
MNXR158224: Transport of L-Histidine with Symport of Sodium And Antiport of Proton by Snat5 Transporter | H+ [cytosol] + L-Histidine [extracellular] + Sodium [extracellular] ⇌ H+ [extracellular] + L-Histidine [cytosol] + Sodium [cytosol] | several | - | gp___ONE____ZERO____ZERO____SEVEN____SIX____SEVEN____ZERO____NINE____EIGHT__ | -
MNXR100648: Histidine transport (Na, H coupled) | L-Histidine [extracellular] + H+ [cytosol] + 2 Sodium [extracellular] ⇌ L-Histidine [cytosol] + H+ [extracellular] + 2 Sodium [cytosol] | several | - | gp___ONE____ZERO____ZERO____SEVEN____FIVE____FOUR____FIVE____ZERO____FOUR__ | -
MNXR105608: Y+LAT2 Utilized transport | L-Histidine [cytosol] + L-Lysine [extracellular] ⇌ L-Histidine [extracellular] + L-Lysine [cytosol] | several | - | gp___ONE____ZERO____ZERO____SEVEN____SIX____ZERO____FOUR____ZERO____THREE__ | -
MNXR100646: L-histidine transport in via sodium symport | L-Histidine [extracellular] + Sodium [extracellular] → L-Histidine [cytosol] + Sodium [cytosol] | several | - | gp___ONE____ZERO____ZERO____SEVEN____FIVE____ONE____ONE____NINE____FOUR__ or gp___ONE____ZERO____ZERO____SIX____EIGHT____NINE____ONE____EIGHT____EIGHT__ | -
MNXR105610: Y+LAT2 Utilized transport | L-Arginine [extracellular] + L-Histidine [cytosol] ⇌ L-Arginine [cytosol] + L-Histidine [extracellular] | several | - | gp___ONE____ZERO____ZERO____SEVEN____SIX____ZERO____FOUR____ZERO____THREE__ | -
MNXR100649: L-histidine transport via diffusion (extracellular to cytosol) | L-Histidine [extracellular] → L-Histidine [cytosol] | several | - | gp___ONE____ZERO____ZERO____SEVEN____SIX____NINE____SEVEN____NINE____FIVE__ | -
MNXR105612: Y+LAT2 Utilized transport | L-Histidine [cytosol] + Ornithine [extracellular] ⇌ L-Histidine [extracellular] + Ornithine [cytosol] | several | - | gp___ONE____ZERO____ZERO____SEVEN____SIX____ZERO____FOUR____ZERO____THREE__ | -
MNXR100650: Transport of L-Histidine by y+LAT1 or y+LAT2 transporters in small intestine and kidney | L-Arginine [cytosol] + L-Histidine [extracellular] + Sodium [extracellular] → L-Arginine [extracellular] + L-Histidine [cytosol] + Sodium [cytosol] | several | - | (gp___ONE____ZERO____ZERO____SIX____EIGHT____NINE____THREE____ONE____FIVE__ and gp___ONE____ZERO____ZERO____SEVEN____SIX____ZERO____FOUR____ZERO____THREE__) or (gp___ONE____ZERO____ZERO____SIX____EIGHT____NINE____THREE____ONE____FIVE__ and gp___ONE____ZERO____ZERO____SEVEN____SIX____EIGHT____TWO____FIVE____EIGHT__) | -
MNXR105613: Y+LAT2 Utilized transport | L-Citrulline [cytosol] + L-Histidine [extracellular] ⇌ L-Citrulline [extracellular] + L-Histidine [cytosol] | several | - | gp___ONE____ZERO____ZERO____SEVEN____SIX____ZERO____FOUR____ZERO____THREE__ | -
MNXR105827: Y+LAT2 Utilized transport | Glycine [extracellular] + L-Histidine [cytosol] + Sodium [extracellular] → Glycine [cytosol] + L-Histidine [extracellular] + Sodium [cytosol] | several | - | gp___ONE____ZERO____ZERO____SEVEN____SIX____ZERO____FOUR____ZERO____THREE__ | -
MNXR100651: Transport of Histidine by y+LAT1 or y+LAT2 with co-transporter of h in small intestine and kidney | L-Arginine [cytosol] + L-Histidine [extracellular] + H+ [extracellular] → L-Arginine [extracellular] + L-Histidine [cytosol] + H+ [cytosol] | several | - | (gp___ONE____ZERO____ZERO____SIX____EIGHT____NINE____THREE____ONE____FIVE__ and gp___ONE____ZERO____ZERO____SEVEN____SIX____ZERO____FOUR____ZERO____THREE__) or (gp___ONE____ZERO____ZERO____SIX____EIGHT____NINE____THREE____ONE____FIVE__ and gp___ONE____ZERO____ZERO____SEVEN____SIX____EIGHT____TWO____FIVE____EIGHT__) | -
MNXR105832: Y+LAT2 Utilized transport | L-Alanine [extracellular] + L-Histidine [cytosol] + Sodium [extracellular] → L-Alanine [cytosol] + L-Histidine [extracellular] + Sodium [cytosol] | several | - | gp___ONE____ZERO____ZERO____SEVEN____SIX____ZERO____FOUR____ZERO____THREE__ | -
MNXR105949: Amino Acid-Polyamine-Organocation (APC) TCDB:2.A.3.8.15 | Glycine [cytosol] + L-Histidine [extracellular] → Glycine [extracellular] + L-Histidine [cytosol] | several | - | gp___ONE____ZERO____ZERO____SEVEN____FIVE____NINE____SIX____ONE____TWO__ | -
MNXR105837: Y+LAT2 Utilized transport | L-Glutamine [extracellular] + L-Histidine [cytosol] + Sodium [extracellular] → L-Glutamine [cytosol] + L-Histidine [extracellular] + Sodium [cytosol] | several | - | gp___ONE____ZERO____ZERO____SEVEN____SIX____ZERO____FOUR____ZERO____THREE__ | -
MNXR105950: Amino Acid-Polyamine-Organocation (APC) TCDB:2.A.3.8.15 | L-Alanine [cytosol] + L-Histidine [extracellular] → L-Alanine [extracellular] + L-Histidine [cytosol] | several | - | gp___ONE____ZERO____ZERO____SEVEN____FIVE____NINE____SIX____ONE____TWO__ | -
MNXR105841: Y+LAT2 Utilized transport | Sodium [extracellular] + L-Histidine [cytosol] + L-Serine [extracellular] → Sodium [cytosol] + L-Histidine [extracellular] + L-Serine [cytosol] | several | - | gp___ONE____ZERO____ZERO____SEVEN____SIX____ZERO____FOUR____ZERO____THREE__ | -
MNXR105951: Amino Acid-Polyamine-Organocation (APC) TCDB:2.A.3.8.15 | L-Glutamine [cytosol] + L-Histidine [extracellular] → L-Glutamine [extracellular] + L-Histidine [cytosol] | several | - | gp___ONE____ZERO____ZERO____SEVEN____FIVE____NINE____SIX____ONE____TWO__ | -
MNXR105846: Y+LAT2 Utilized transport | L-Histidine [cytosol] + L-Methionine [extracellular] + Sodium [extracellular] → L-Histidine [extracellular] + L-Methionine [cytosol] + Sodium [cytosol] | several | - | gp___ONE____ZERO____ZERO____SEVEN____SIX____ZERO____FOUR____ZERO____THREE__ | -
MNXR105952: Amino Acid-Polyamine-Organocation (APC) TCDB:2.A.3.8.15 | L-Histidine [extracellular] + L-Serine [cytosol] → L-Histidine [cytosol] + L-Serine [extracellular] | several | - | gp___ONE____ZERO____ZERO____SEVEN____FIVE____NINE____SIX____ONE____TWO__ | -
MNXR105851: Y+LAT2 Utilized transport | L-Histidine [cytosol] + Sodium [extracellular] + L-Tryptophan [extracellular] → L-Histidine [extracellular] + Sodium [cytosol] + L-Tryptophan [cytosol] | several | - | gp___ONE____ZERO____ZERO____SEVEN____SIX____ZERO____FOUR____ZERO____THREE__ | -
MNXR105953: Amino Acid-Polyamine-Organocation (APC) TCDB:2.A.3.8.15 | L-Histidine [extracellular] + L-Methionine [cytosol] → L-Histidine [cytosol] + L-Methionine [extracellular] | several | - | gp___ONE____ZERO____ZERO____SEVEN____FIVE____NINE____SIX____ONE____TWO__ | -
MNXR105856: Y+LAT2 Utilized transport | L-Histidine [cytosol] + Sodium [extracellular] + L-Phenylalanine [extracellular] → Sodium [cytosol] + L-Histidine [extracellular] + L-Phenylalanine [cytosol] | several | - | gp___ONE____ZERO____ZERO____SEVEN____SIX____ZERO____FOUR____ZERO____THREE__ | -
MNXR105954: Amino Acid-Polyamine-Organocation (APC) TCDB:2.A.3.8.15 | L-Histidine [extracellular] + L-Tryptophan [cytosol] → L-Histidine [cytosol] + L-Tryptophan [extracellular] | several | - | gp___ONE____ZERO____ZERO____SEVEN____FIVE____NINE____SIX____ONE____TWO__ | -
MNXR105861: Y+LAT2 Utilized transport | Sodium [extracellular] + L-Histidine [cytosol] + L-Tyrosine [extracellular] → L-Histidine [extracellular] + Sodium [cytosol] + L-Tyrosine [cytosol] | several | - | gp___ONE____ZERO____ZERO____SEVEN____SIX____ZERO____FOUR____ZERO____THREE__ | -
MNXR105955: Amino Acid-Polyamine-Organocation (APC) TCDB:2.A.3.8.15 | L-Histidine [extracellular] + L-Phenylalanine [cytosol] → L-Histidine [cytosol] + L-Phenylalanine [extracellular] | several | - | gp___ONE____ZERO____ZERO____SEVEN____FIVE____NINE____SIX____ONE____TWO__ | -
MNXR105866: Y+LAT2 Utilized transport | L-Cysteine [extracellular] + L-Histidine [cytosol] + Sodium [extracellular] → L-Cysteine [cytosol] + L-Histidine [extracellular] + Sodium [cytosol] | several | - | gp___ONE____ZERO____ZERO____SEVEN____SIX____ZERO____FOUR____ZERO____THREE__ | -
MNXR105956: Amino Acid-Polyamine-Organocation (APC) TCDB:2.A.3.8.15 | L-Histidine [extracellular] + L-Tyrosine [cytosol] → L-Histidine [cytosol] + L-Tyrosine [extracellular] | several | - | gp___ONE____ZERO____ZERO____SEVEN____FIVE____NINE____SIX____ONE____TWO__ | -
MNXR105876: Y+LAT2 Utilized transport | L-Histidine [cytosol] + Sodium [extracellular] + L-Proline [extracellular] → L-Histidine [extracellular] + Sodium [cytosol] + L-Proline [cytosol] | several | - | gp___ONE____ZERO____ZERO____SEVEN____SIX____ZERO____FOUR____ZERO____THREE__ | -
MNXR105957: Amino Acid-Polyamine-Organocation (APC) TCDB:2.A.3.8.15 | L-Cysteine [cytosol] + L-Histidine [extracellular] → L-Cysteine [extracellular] + L-Histidine [cytosol] | several | - | gp___ONE____ZERO____ZERO____SEVEN____FIVE____NINE____SIX____ONE____TWO__ | -
MNXR105881: Y+LAT2 Utilized transport | L-Asparagine [extracellular] + L-Histidine [cytosol] + Sodium [extracellular] → L-Asparagine [cytosol] + L-Histidine [extracellular] + Sodium [cytosol] | several | - | gp___ONE____ZERO____ZERO____SEVEN____SIX____ZERO____FOUR____ZERO____THREE__ | -
MNXR105959: Amino Acid-Polyamine-Organocation (APC) TCDB:2.A.3.8.15 | L-Histidine [extracellular] + L-Proline [cytosol] → L-Histidine [cytosol] + L-Proline [extracellular] | several | - | gp___ONE____ZERO____ZERO____SEVEN____FIVE____NINE____SIX____ONE____TWO__ | -
MNXR105886: Y+LAT2 Utilized transport | Sodium [extracellular] + L-Histidine [cytosol] + L-Valine [extracellular] → L-Histidine [extracellular] + Sodium [cytosol] + L-Valine [cytosol] | several | - | gp___ONE____ZERO____ZERO____SEVEN____SIX____ZERO____FOUR____ZERO____THREE__ | -
MNXR105960: Amino Acid-Polyamine-Organocation (APC) TCDB:2.A.3.8.15 | L-Asparagine [cytosol] + L-Histidine [extracellular] → L-Asparagine [extracellular] + L-Histidine [cytosol] | several | - | gp___ONE____ZERO____ZERO____SEVEN____FIVE____NINE____SIX____ONE____TWO__ | -
MNXR105891: Y+LAT2 Utilized transport | L-Histidine [cytosol] + Sodium [extracellular] + L-Threonine [extracellular] → L-Histidine [extracellular] + Sodium [cytosol] + L-Threonine [cytosol] | several | - | gp___ONE____ZERO____ZERO____SEVEN____SIX____ZERO____FOUR____ZERO____THREE__ | -
MNXR105961: Amino Acid-Polyamine-Organocation (APC) TCDB:2.A.3.8.15 | L-Histidine [extracellular] + L-Valine [cytosol] → L-Histidine [cytosol] + L-Valine [extracellular] | several | - | gp___ONE____ZERO____ZERO____SEVEN____FIVE____NINE____SIX____ONE____TWO__ | -
MNXR105896: Y+LAT2 Utilized transport | L-Histidine [cytosol] + L-Homoserine [extracellular] + Sodium [extracellular] → L-Histidine [extracellular] + L-Homoserine [cytosol] + Sodium [cytosol] | several | - | gp___ONE____ZERO____ZERO____SEVEN____SIX____ZERO____FOUR____ZERO____THREE__ | -
MNXR105962: Amino Acid-Polyamine-Organocation (APC) TCDB:2.A.3.8.15 | L-Histidine [extracellular] + L-Threonine [cytosol] → L-Histidine [cytosol] + L-Threonine [extracellular] | several | - | gp___ONE____ZERO____ZERO____SEVEN____FIVE____NINE____SIX____ONE____TWO__ | -
MNXR105901: Y+LAT2 Utilized transport | Sodium [extracellular] + L-Histidine [cytosol] + L-Isoleucine [extracellular] → L-Histidine [extracellular] + L-Isoleucine [cytosol] + Sodium [cytosol] | several | - | gp___ONE____ZERO____ZERO____SEVEN____SIX____ZERO____FOUR____ZERO____THREE__ | -
MNXR105963: Amino Acid-Polyamine-Organocation (APC) TCDB:2.A.3.8.15 | L-Histidine [extracellular] + L-Homoserine [cytosol] → L-Histidine [cytosol] + L-Homoserine [extracellular] | several | - | gp___ONE____ZERO____ZERO____SEVEN____FIVE____NINE____SIX____ONE____TWO__ | -
MNXR100677: L-homoserine via sodium symport | L-Homoserine [extracellular] + Sodium [extracellular] → L-Homoserine [cytosol] + Sodium [cytosol] | several | - | gp___ONE____ZERO____ZERO____SIX____EIGHT____NINE____ONE____SEVEN____SIX__ or gp___ONE____ZERO____ZERO____SEVEN____SEVEN____ONE____EIGHT____TWO____NINE__ or gp___ONE____ZERO____ZERO____SEVEN____SEVEN____TWO____SIX____ONE____SEVEN__ | -
MNXR105514: Amino Acid-Polyamine-Organocation (APC) TCDB:2.A.3.8.1 | Glycine [extracellular] + L-Homoserine [cytosol] ⇌ Glycine [cytosol] + L-Homoserine [extracellular] | several | - | gp___ONE____ZERO____ZERO____SEVEN____SIX____EIGHT____SIX____SIX____SEVEN__ | -
MNXR97001: L-cysteine/glycine exchanger | Glycine [extracellular] + L-Cysteine [cytosol] ⇌ Glycine [cytosol] + L-Cysteine [extracellular] | several | - | (gp___ONE____ZERO____ZERO____SIX____EIGHT____NINE____THREE____ONE____FIVE__ and gp___ONE____ZERO____ZERO____SEVEN____SEVEN____ZERO____SEVEN____THREE____ONE__) or (gp___ONE____ZERO____ZERO____SIX____EIGHT____NINE____THREE____ONE____FIVE__ and gp___ONE____ZERO____ZERO____SEVEN____SIX____NINE____NINE____ZERO____FIVE__) | -
MNXR100363: Transport of Glycine into the cell coupled with co-transport with Sodium and counter transport with proton by SNAT5 transporter. | H+ [cytosol] + Glycine [extracellular] + Sodium [extracellular] ⇌ Glycine [cytosol] + H+ [extracellular] + Sodium [cytosol] | several | - | gp___ONE____ZERO____ZERO____SEVEN____SIX____SEVEN____ZERO____NINE____EIGHT__ | -
MNXR100366: Secretion of Glycine  via Secretory Vesicle (ATP Driven) | Glycine [cytosol] + ATP [cytosol] + H2O [cytosol] → Glycine [extracellular] + ADP [cytosol] + H+ [cytosol] + Phosphate [cytosol] | several | - | gp___ONE____ZERO____ZERO____SEVEN____SIX____ZERO____SEVEN____FOUR____SEVEN__ | -
MNXR157845: Glycine Transport by B0At3 | Chloride [extracellular] + Glycine [extracellular] + Sodium [extracellular] → Chloride [cytosol] + Glycine [cytosol] + Sodium [cytosol] | several | - | gp___ONE____ZERO____ZERO____SEVEN____SIX____TWO____EIGHT____SEVEN____ONE__ or gp___ONE____ZERO____ZERO____SEVEN____SEVEN____TWO____TWO____FIVE____SEVEN__ | -
MNXR100371: Glycine reversible transport via proton symport | H+ [extracellular] + Glycine [extracellular] ⇌ H+ [cytosol] + Glycine [cytosol] | several | - | gp___ONE____ZERO____ZERO____SEVEN____SIX____FIVE____EIGHT____ZERO____ZERO__ or gp___ONE____ZERO____ZERO____SEVEN____SIX____SIX____ZERO____NINE____THREE__ | -
GLYt7_MNXM4178: GLYt7 LPAREN 211 RPAREN r | Chloride [extracellular] + Glycine [extracellular] + 2 Sodium [extracellular] ⇌ Chloride [cytosol] + Glycine [cytosol] + 2 Sodium [cytosol] | several | - | gp___ONE____ZERO____ZERO____SEVEN____SEVEN____FOUR____FOUR____SEVEN____ONE__ | -
GLYt7_311: GLYt7 LPAREN 311 RPAREN r | Chloride [extracellular] + Glycine [extracellular] + 3 Sodium [extracellular] ⇌ Chloride [cytosol] + Glycine [cytosol] + 3 Sodium [cytosol] | several | - | gp___ONE____ZERO____ZERO____SEVEN____SIX____ONE____FOUR____FIVE____ZERO__ | -
MNXR104337: D-Serine/Glycine reversible exchange | Glycine [cytosol] + D-Serine [extracellular] ⇌ Glycine [extracellular] + D-Serine [cytosol] | several | - | gp___ONE____ZERO____ZERO____SIX____EIGHT____NINE____THREE____ONE____FIVE__ or gp___ONE____ZERO____ZERO____SEVEN____SIX____NINE____NINE____ZERO____FIVE__ | -
MNXR100351: Glycine transport via sodium symport | Glycine [extracellular] + Sodium [extracellular] → Glycine [cytosol] + Sodium [cytosol] | several | - | gp___ONE____ZERO____ZERO____SEVEN____SIX____NINE____FIVE____ONE____ONE__ or gp___ONE____ZERO____ZERO____SEVEN____FIVE____ONE____ONE____NINE____FOUR__ or gp___ONE____ZERO____ZERO____SIX____EIGHT____NINE____ONE____EIGHT____EIGHT__ or gp___ONE____ZERO____ZERO____SEVEN____SIX____NINE____SEVEN____NINE____FIVE__ or (gp___ONE____ZERO____ZERO____SEVEN____SIX____TWO____TWO____EIGHT____EIGHT__ and gp___ONE____ZERO____ZERO____SEVEN____SEVEN____TWO____TWO____FIVE____SEVEN__) or (gp___ONE____ZERO____ZERO____SEVEN____SIX____TWO____TWO____EIGHT____EIGHT__ and gp___ONE____ZERO____ZERO____SEVEN____SEVEN____TWO____FIVE____FIVE____TWO__) | -
MNXR104342: L-Serine/Glycine reversible exchange | Glycine [cytosol] + L-Serine [extracellular] ⇌ Glycine [extracellular] + L-Serine [cytosol] | several | - | gp___ONE____ZERO____ZERO____SIX____EIGHT____NINE____THREE____ONE____FIVE__ or gp___ONE____ZERO____ZERO____SEVEN____SIX____NINE____NINE____ZERO____FIVE__ | -
MNXR105505: Amino Acid-Polyamine-Organocation (APC) TCDB:2.A.3.8.1 | Glycine [extracellular] + L-Glutamine [cytosol] ⇌ L-Glutamine [extracellular] + Glycine [cytosol] | several | - | gp___ONE____ZERO____ZERO____SEVEN____SIX____EIGHT____SIX____SIX____SEVEN__ | -
MNXR105506: Amino Acid-Polyamine-Organocation (APC) TCDB:2.A.3.8.1 | Glycine [extracellular] + L-Methionine [cytosol] ⇌ Glycine [cytosol] + L-Methionine [extracellular] | several | - | gp___ONE____ZERO____ZERO____SEVEN____SIX____EIGHT____SIX____SIX____SEVEN__ | -
MNXR105507: Amino Acid-Polyamine-Organocation (APC) TCDB:2.A.3.8.1 | Glycine [extracellular] + L-Tryptophan [cytosol] ⇌ Glycine [cytosol] + L-Tryptophan [extracellular] | several | - | gp___ONE____ZERO____ZERO____SEVEN____SIX____EIGHT____SIX____SIX____SEVEN__ | -
MNXR105508: Amino Acid-Polyamine-Organocation (APC) TCDB:2.A.3.8.1 | Glycine [extracellular] + L-Phenylalanine [cytosol] ⇌ Glycine [cytosol] + L-Phenylalanine [extracellular] | several | - | gp___ONE____ZERO____ZERO____SEVEN____SIX____EIGHT____SIX____SIX____SEVEN__ | -
MNXR105509: Amino Acid-Polyamine-Organocation (APC) TCDB:2.A.3.8.1 | Glycine [extracellular] + L-Tyrosine [cytosol] ⇌ Glycine [cytosol] + L-Tyrosine [extracellular] | several | - | gp___ONE____ZERO____ZERO____SEVEN____SIX____EIGHT____SIX____SIX____SEVEN__ | -
MNXR105511: Amino Acid-Polyamine-Organocation (APC) TCDB:2.A.3.8.1 | Glycine [extracellular] + L-Proline [cytosol] ⇌ Glycine [cytosol] + L-Proline [extracellular] | several | - | gp___ONE____ZERO____ZERO____SEVEN____SIX____EIGHT____SIX____SIX____SEVEN__ | -
MNXR103192: Transport of L-Proline by the apical IMINO amino acid transporters in kidney and intestine | Chloride [extracellular] + 2 Sodium [extracellular] + L-Proline [extracellular] → Chloride [cytosol] + 2 Sodium [cytosol] + L-Proline [cytosol] | several | - | gp___ONE____ZERO____ZERO____SEVEN____SIX____ZERO____ONE____TWO____THREE__ or gp___ONE____ZERO____ZERO____SEVEN____SEVEN____TWO____TWO____FIVE____SEVEN__ | -
MNXR96096: Aspartate intake by system ASCT-1 transporter | Sodium [extracellular] + L-Aspartate [extracellular] + L-Proline [cytosol] → Sodium [cytosol] + L-Aspartate [cytosol] + L-Proline [extracellular] | several | - | gp___ONE____ZERO____ZERO____SIX____EIGHT____NINE____THREE____FIVE____ONE__ | -
MNXR103211: Transport of Proline via Pat4 | L-Proline [extracellular] ⇌ L-Proline [cytosol] | several | - | gp___ONE____ZERO____ZERO____SEVEN____FIVE____TWO____ONE____ONE____FIVE__ | -
MNXR100286: Glutamate intake by system ASCT-1 transporter | Sodium [extracellular] + L-Glutamate [extracellular] + L-Proline [cytosol] → Sodium [cytosol] + L-Glutamate [cytosol] + L-Proline [extracellular] | several | - | gp___ONE____ZERO____ZERO____SIX____EIGHT____NINE____THREE____FIVE____ONE__ | -
MNXR103211~: L proline reversible transport via proton symport | H+ [extracellular] + L-Proline [extracellular] ⇌ L-Proline [cytosol] + H+ [cytosol] | several | - | gp___ONE____ZERO____ZERO____SEVEN____SIX____FIVE____EIGHT____ZERO____ZERO__ or gp___ONE____ZERO____ZERO____SEVEN____SIX____SIX____ZERO____NINE____THREE__ | -
MNXR103197~: PROt4 LPAREN 2 RPAREN r | 2 Sodium [extracellular] + L-Proline [extracellular] ⇌ 2 Sodium [cytosol] + L-Proline [cytosol] | several | - | gp___ONE____ZERO____ZERO____SEVEN____SIX____FOUR____NINE____SIX____SEVEN__ | -
MNXR105523: Amino Acid-Polyamine-Organocation (APC) TCDB:2.A.3.8.1 | L-Alanine [extracellular] + L-Proline [cytosol] ⇌ L-Alanine [cytosol] + L-Proline [extracellular] | several | - | gp___ONE____ZERO____ZERO____SEVEN____SIX____EIGHT____SIX____SIX____SEVEN__ | -
MNXR103197: Na+/Proline-L symporter | Sodium [extracellular] + L-Proline [extracellular] → Sodium [cytosol] + L-Proline [cytosol] | several | - | gp___ONE____ZERO____ZERO____SEVEN____SIX____NINE____SEVEN____NINE____FIVE__ or gp___ONE____ZERO____ZERO____SEVEN____SIX____NINE____FIVE____ONE____ONE__ or gp___ONE____ZERO____ZERO____SIX____EIGHT____NINE____ONE____EIGHT____EIGHT__ or (gp___ONE____ZERO____ZERO____SEVEN____SIX____TWO____TWO____EIGHT____EIGHT__ and gp___ONE____ZERO____ZERO____SEVEN____SEVEN____TWO____TWO____FIVE____SEVEN__) or (gp___ONE____ZERO____ZERO____SEVEN____SIX____TWO____TWO____EIGHT____EIGHT__ and gp___ONE____ZERO____ZERO____SEVEN____SEVEN____TWO____FIVE____FIVE____TWO__) | -
MNXR105534: Amino Acid-Polyamine-Organocation (APC) TCDB:2.A.3.8.1 | L-Glutamine [extracellular] + L-Proline [cytosol] ⇌ L-Glutamine [cytosol] + L-Proline [extracellular] | several | - | gp___ONE____ZERO____ZERO____SEVEN____SIX____EIGHT____SIX____SIX____SEVEN__ | -
MNXR105545: Amino Acid-Polyamine-Organocation (APC) TCDB:2.A.3.8.1 | L-Proline [cytosol] + L-Serine [extracellular] ⇌ L-Proline [extracellular] + L-Serine [cytosol] | several | - | gp___ONE____ZERO____ZERO____SEVEN____SIX____EIGHT____SIX____SIX____SEVEN__ | -
MNXR105555: Amino Acid-Polyamine-Organocation (APC) TCDB:2.A.3.8.1 | L-Methionine [extracellular] + L-Proline [cytosol] ⇌ L-Methionine [cytosol] + L-Proline [extracellular] | several | - | gp___ONE____ZERO____ZERO____SEVEN____SIX____EIGHT____SIX____SIX____SEVEN__ | -
MNXR105565: Amino Acid-Polyamine-Organocation (APC) TCDB:2.A.3.8.1 | L-Proline [cytosol] + L-Tryptophan [extracellular] ⇌ L-Proline [extracellular] + L-Tryptophan [cytosol] | several | - | gp___ONE____ZERO____ZERO____SEVEN____SIX____EIGHT____SIX____SIX____SEVEN__ | -
MNXR105571: Amino Acid-Polyamine-Organocation (APC) TCDB:2.A.3.8.1 | L-Phenylalanine [extracellular] + L-Proline [cytosol] ⇌ L-Phenylalanine [cytosol] + L-Proline [extracellular] | several | - | gp___ONE____ZERO____ZERO____SEVEN____SIX____EIGHT____SIX____SIX____SEVEN__ | -
MNXR105575: Amino Acid-Polyamine-Organocation (APC) TCDB:2.A.3.8.1 | L-Proline [cytosol] + L-Tyrosine [extracellular] ⇌ L-Proline [extracellular] + L-Tyrosine [cytosol] | several | - | gp___ONE____ZERO____ZERO____SEVEN____SIX____EIGHT____SIX____SIX____SEVEN__ | -
MNXR105582: Amino Acid-Polyamine-Organocation (APC) TCDB:2.A.3.8.1 | L-Cysteine [extracellular] + L-Proline [cytosol] ⇌ L-Cysteine [cytosol] + L-Proline [extracellular] | several | - | gp___ONE____ZERO____ZERO____SEVEN____SIX____EIGHT____SIX____SIX____SEVEN__ | -
MNXR105592: Amino Acid-Polyamine-Organocation (APC) TCDB:2.A.3.8.1 | L-Asparagine [cytosol] + L-Proline [extracellular] ⇌ L-Asparagine [extracellular] + L-Proline [cytosol] | several | - | gp___ONE____ZERO____ZERO____SEVEN____SIX____EIGHT____SIX____SIX____SEVEN__ | -
MNXR105593: Amino Acid-Polyamine-Organocation (APC) TCDB:2.A.3.8.1 | L-Proline [extracellular] + L-Valine [cytosol] ⇌ L-Proline [cytosol] + L-Valine [extracellular] | several | - | gp___ONE____ZERO____ZERO____SEVEN____SIX____EIGHT____SIX____SIX____SEVEN__ | -
MNXR105594: Amino Acid-Polyamine-Organocation (APC) TCDB:2.A.3.8.1 | L-Proline [extracellular] + L-Threonine [cytosol] ⇌ L-Proline [cytosol] + L-Threonine [extracellular] | several | - | gp___ONE____ZERO____ZERO____SEVEN____SIX____EIGHT____SIX____SIX____SEVEN__ | -
MNXR105595: Amino Acid-Polyamine-Organocation (APC) TCDB:2.A.3.8.1 | L-Homoserine [cytosol] + L-Proline [extracellular] ⇌ L-Homoserine [extracellular] + L-Proline [cytosol] | several | - | gp___ONE____ZERO____ZERO____SEVEN____SIX____EIGHT____SIX____SIX____SEVEN__ | -